Phosphatidylcholine Biosynthesis PC(20:1(13Z)/22:1(13Z)) (SMP0063892, PW064900)

Organism: Arabidopsis thaliana
Category: Metabolic

Summary:
Phosphatidylcholines (PC) are a class of phospholipids that incorporate a phosphocholine headgroup into a diacylglycerol backbone. They are the most abundant phospholipid in eukaryotic cell membranes and has both structural and signalling roles. In eukaryotes, there exist two phosphatidylcholine biosynthesis pathways: the Kennedy pathway and the methylation pathway. The Kennedy pathway begins with the direct phosphorylation of free choline into phosphocholine followed by conversion into CDP-choline and subsequently phosphatidylcholine. It is the major synthesis route in animals. The methylation pathway involves the 3 successive methylations of phosphoethanolamine to form phosphocholine which is then funnelled into the Kennedy pathway to make phosphatidylcholine. In plants, phosphatidylcholine biosynthesis is implemented using a mix between the two pathways. An alternative of the methylation pathway uses phosphatidylethanolamine as a starting compound, but no enzyme has been found in Arabidopsis to catalyze the first methylation to form phosphatidyl-N-methylethanolamine. Many enzymes involved in this pathway are localized to the cell membrane but are not drawn as such for clarity. Instead, they are indicated with a dark green colour and appear to be free floating in the cytosol. The first reaction of the Kennedy pathway involves the membrane-localized enzyme choline/ethanolamine kinase catalyzing the conversion of choline into phosphocholine. Second, choline-phosphate cytidylyltransferase catalyzes the conversion of phosphocholine to CDP-choline. Last, choline/ethanolaminephosphotransferase, localized to the cell membrane, catalyzes phosphatidylcholine biosynthesis from CDP-choline. It requires either magnesium or manganese ions as cofactors. Note that phosphatidylcholine can be converted to either phosphocholine by a non-specific phospholipase or converted to choline by phospholipase D. Phosphocholine can also be converted to choline via phosphoethanolamine/phosphocholine phosphatase. The methylation pathway begins with serine decarboxylase catalyzing the biosynthesis of ethanolamine from serine. It requires pyridoxal 5'-phosphate as a cofactor. Next, choline/ethanolamine kinase, localized to the cell membrane, catalyzes the conversion of ethanolamine to phosphoethanolamine. Phosphoethanolamine N-methyltransferase (PEAMT), located in the cytosol, then catalyzes three sequential N-methylation steps to convert phosphoethanolamine to phosphocholine. PEAMT uses S-adenosyl-L-methionine as a methyl donor. Phosphocholine then enters the Kennedy pathway. Alternatively, in a subpathway parallel to the Kennedy pathway, phosphoethanolamine can be converted into phosphatidylethanolamine. Phosphatidylethanolamine is also synthesized from phosphatidylserine in the endoplasmic reticulum by phosphatidylserine decarboxylase. Note that phosphatidylethanolamine can be converted to either phosphoethanolamine by a non-specific phospholipase or converted to ethanolamine by phospholipase D. The two methylated intermediates N-methylethanolamine phosphate and N-dimethylethanolamine phosphate can also undergo reactions parallel to the Kennedy pathway to form the methylated intermediates of phosphatidylethanolamine (otherwise catalyzed by phosphatidyl-N-methylethanolamine N-methyltransferase, localized to the endoplasmic reticulum membrane, to form phosphatidylcholine).

Reactions:
1. PS(20:1(13Z)/22:1(13Z)) => Carbon dioxide + PE(20:1(13Z)/22:1(13Z)); catalysed by phosphatidylserine decarboxylase proenzyme 3 (PSD3)
2. Transport: PE(20:1(13Z)/22:1(13Z)) [Endoplasmic Reticulum] => PE(20:1(13Z)/22:1(13Z)) [Cytoplasm]
3. Water + PE(20:1(13Z)/22:1(13Z)) => Ethanolamine + PA(20:1(13Z)/22:1(13Z)); catalysed by phospholipase D alpha (PLDALPHA1)
4. Ethanolamine + Adenosine triphosphate => Adenosine diphosphate + Hydrogen Ion + O-Phosphoethanolamine; catalysed by choline/ethanolamine kinase (CK1); EC 2.7.1.82
5. O-Phosphoethanolamine + S-Adenosylmethionine => S-Adenosylhomocysteine + Hydrogen Ion + N-methylethanolamine phosphate; catalysed by phosphoethanolamine N-methyltransferase 1 (XPL1); EC 2.1.1.103
6. N-methylethanolamine phosphate + S-Adenosylmethionine => S-Adenosylhomocysteine + Hydrogen Ion + N-dimethylethanolamine phosphate; catalysed by phosphoethanolamine N-methyltransferase 1 (XPL1); EC 2.1.1.103
7. N-dimethylethanolamine phosphate + S-Adenosylmethionine => S-Adenosylhomocysteine + Hydrogen Ion + Phosphorylcholine; catalysed by phosphoethanolamine N-methyltransferase 1 (XPL1)
8. Water + Phosphorylcholine => Choline + Pyrophosphate; catalysed by phosphoethanolamine/phosphocholine phosphatase (PEPC1); EC 3.1.3.75
9. Choline + Adenosine triphosphate => Adenosine diphosphate + Phosphorylcholine; catalysed by choline/ethanolamine kinase (CK1)
10. Cytidine triphosphate + Phosphorylcholine => CDP-Choline + Pyrophosphate; catalysed by choline-phosphate cytidylyltransferase 1 (CCT1); EC 2.7.7.15
11. Cytidine triphosphate + Hydrogen Ion + N-dimethylethanolamine phosphate => CDP-N-dimethylethanolamine + Pyrophosphate; catalysed by choline-phosphate cytidylyltransferase 1 (CCT1); EC 2.7.7.-
12. Cytidine triphosphate + Hydrogen Ion + N-methylethanolamine phosphate => CDP-N-methylethanolamine + Pyrophosphate; catalysed by choline-phosphate cytidylyltransferase 1 (CCT1); EC 2.7.7.57
13. Cytidine triphosphate + O-Phosphoethanolamine => CDP-Ethanolamine + Pyrophosphate; catalysed by ethanolamine-phosphate cytidylyltransferase (PECT1); EC 2.7.7.14
14. Water + PE(20:1(13Z)/22:1(13Z)) => DG(20:1(13Z)/22:1(13Z)/0:0) + O-Phosphoethanolamine; catalysed by non-specific phospholipase C4 (NPC4)
15. DG(20:1(13Z)/22:1(13Z)/0:0) + CDP-Choline => Cytidine monophosphate + Hydrogen Ion + PC(20:1(13Z)/22:1(13Z)); catalysed by choline/ethanolaminephosphotransferase 1 (AAPT1); EC 2.7.8.2
16. Transport: PC(20:1(13Z)/22:1(13Z)) [Endoplasmic Reticulum] => PC(20:1(13Z)/22:1(13Z)) [Cytoplasm]
17. Water + PC(20:1(13Z)/22:1(13Z)) => Hydrogen Ion + PA(20:1(13Z)/22:1(13Z)) + Choline; catalysed by phospholipase D alpha (PLDALPHA1)
18. Water + PC(20:1(13Z)/22:1(13Z)) => DG(20:1(13Z)/22:1(13Z)/0:0) + Phosphorylcholine; catalysed by non-specific phospholipase C4 (NPC4)
19. CDP-N-dimethylethanolamine + DG(20:1(13Z)/22:1(13Z)/0:0) => Cytidine monophosphate + Hydrogen Ion + PE-NMe2(20:1(13Z)/22:1(13Z)); catalysed by choline/ethanolaminephosphotransferase 1 (AAPT1); EC 2.7.8.-
20. Transport: PE-NMe2(20:1(13Z)/22:1(13Z)) [Cytoplasm] => PE-NMe2(20:1(13Z)/22:1(13Z)) [Endoplasmic Reticulum]
21. PE-NMe2(20:1(13Z)/22:1(13Z)) + S-Adenosylmethionine => S-Adenosylhomocysteine + PC(20:1(13Z)/22:1(13Z)); catalysed by phosphatidyl-N-methylethanolamine N-methyltransferase (PLMT)
22. DG(20:1(13Z)/22:1(13Z)/0:0) + CDP-N-methylethanolamine => Cytidine monophosphate + Hydrogen Ion + PE-NMe(20:1(13Z)/22:1(13Z)); catalysed by choline/ethanolaminephosphotransferase 1 (AAPT1); EC 2.7.8.-
23. Transport: PE-NMe(20:1(13Z)/22:1(13Z)) [Cytoplasm] => PE-NMe(20:1(13Z)/22:1(13Z)) [Endoplasmic Reticulum]
24. PE-NMe(20:1(13Z)/22:1(13Z)) + S-Adenosylmethionine => S-Adenosylhomocysteine + PE-NMe2(20:1(13Z)/22:1(13Z)); catalysed by phosphatidyl-N-methylethanolamine N-methyltransferase (PLMT)
25. CDP-Ethanolamine + DG(20:1(13Z)/22:1(13Z)/0:0) => Cytidine monophosphate + PE(20:1(13Z)/22:1(13Z)); catalysed by choline/ethanolaminephosphotransferase 1 (AAPT1)
26. Hydrogen Ion + L-Serine => Ethanolamine + Carbon dioxide; catalysed by serine decarboxylase (EMB1075); EC 4.1.1.-

Proteins:
choline-phosphate cytidylyltransferase 1 (CCT1, Q9ZV56); choline/ethanolamine kinase (CK1, Q9M9H6); serine decarboxylase (EMB1075, Q9MA74); phosphoethanolamine/phosphocholine phosphatase (PEPC1, Q9FZ62); phosphoethanolamine N-methyltransferase 1 (XPL1, Q9FR44); phospholipase D alpha (PLDALPHA1, Q38882); phosphatidyl-N-methylethanolamine N-methyltransferase (PLMT, Q9SAH5); phosphatidylserine decarboxylase proenzyme 3 (PSD3, A4GNA8); non-specific phospholipase C4 (NPC4, Q9SRQ7); choline/ethanolaminephosphotransferase 1 (AAPT1, O82567); ethanolamine-phosphate cytidylyltransferase (PECT1, Q9ZVI9)

Metabolites:
Adenosine diphosphate; Adenosine triphosphate; CDP-Choline; CDP-Ethanolamine; CDP-N-dimethylethanolamine; CDP-N-methylethanolamine; Carbon dioxide; Choline; Cytidine monophosphate; Cytidine triphosphate; DG(20:1(13Z)/22:1(13Z)/0:0); Ethanolamine; Hydrogen Ion; L-Serine; N-dimethylethanolamine phosphate; N-methylethanolamine phosphate; O-Phosphoethanolamine; PA(20:1(13Z)/22:1(13Z)); PC(20:1(13Z)/22:1(13Z)); PE(20:1(13Z)/22:1(13Z)); PE-NMe(20:1(13Z)/22:1(13Z)); PE-NMe2(20:1(13Z)/22:1(13Z)); PS(20:1(13Z)/22:1(13Z)); Phosphorylcholine; Pyrophosphate; S-Adenosylhomocysteine; S-Adenosylmethionine; Water